Nitrogen metabolism - Bacteroides thetaiotaomicron 7330
KEGG pathway btho00910
Organism: Bacteroides thetaiotaomicron 7330 (Prokaryotes > Bacteria > Bacteroidota > Bacteroides)
Genes are placed on KEGG's reference pathway by orthology. The organism may not use every step.
Class: Metabolism > Energy metabolism

The biological process of the nitrogen cycle is a complex interplay among different microorganisms catalyzing different reactions, where nitrogen is found in various oxidation states ranging from +5 in nitrate to -3 in ammonia. The core nitrogen cycle involves four reduction pathways and two oxidation pathways. Nitrogen fixation is the process of reducing atmospheric molecular nitrogen to ammonia, a biologically useful reduced form incorporated into amino acids and other vital compounds. The ability of fixing atmospheric nitrogen by the nitrogenase enzyme complex is present in restricted prokaryotes (diazotrophs). The other reduction pathways are assimilatory nitrate reduction and dissimilatory nitrate reduction both for conversion to ammonia, and denitrification. Denitrification is a respiration in which nitrate or nitrite is reduced as a terminal electron acceptor under low oxygen or anoxic conditions, producing gaseous nitrogen compounds (N2, NO and N2O) to the atmosphere. The two oxidation pathways are nitrification and anaerobic ammonium oxidation (anammox). Nitrification is the oxidation of ammonia (NH3) with oxygen into nitrite followed by the oxidation of nitrite into nitrate. The first step is performed by ammonia-oxidizing microorganisms (e.g., Nitrosomonas and Nitrosococcus) and the second step by nitrite-oxidizing microorganisms (e.g., Nitrobacter). Anammox is a biochemical process of oxidizing ammonium (NH4+) into dinitrogen gas (N2) using nitrite as an electron acceptor. It occurs in the anammoxosome, a membrane bound compartment inside the cytoplasm, of anammox bacteria (e.g., Planctomycetes).

Reactions:
  Nitrite => Ammonia. Ammonia + 2 H2O + 6 Ferricytochrome c <=> Nitrite + 6 Ferrocytochrome c + 6 H+ (R05712, EC 1.7.2.2). Catalysed by nitrite reductase (cytochrome c-552): nrfA (Btheta7330_01801); cytochrome c nitrite reductase small subunit: nrfH (Btheta7330_01800).
  Ammonia => L-Glutamine. ATP + L-Glutamate + Ammonia <=> ADP + Orthophosphate + L-Glutamine (R00253, EC 6.3.1.2). Catalysed by glutamine synthetase: glnA_1 (Btheta7330_02039), glnA_2 (Btheta7330_02407), glnA_3 (Btheta7330_03760).
  L-Glutamate <=> Ammonia. L-Glutamate + NADP+ + H2O <=> 2-Oxoglutarate + Ammonia + NADPH + H+ (R00248, EC 1.4.1.13, 1.4.1.4). Catalysed by glutamate dehydrogenase (NADP+): gdhB (Btheta7330_01074), gdhA (Btheta7330_01077); glutamate synthase (NADPH) large chain: gltB_2 (Btheta7330_02049); glutamate synthase (NADPH) small chain: gltB_1 (Btheta7330_02048), gltD (Btheta7330_03789).
  L-Glutamine => L-Glutamate. 2 L-Glutamate + NADP+ <=> L-Glutamine + 2-Oxoglutarate + NADPH + H+ (R00114, EC 1.4.1.13). Catalysed by glutamate synthase (NADPH) large chain: gltB_2; glutamate synthase (NADPH) small chain: gltB_1, gltD.
  CO2 => HCO3-. HCO3- + H+ <=> CO2 + H2O (R10092, EC 4.2.1.1). Catalysed by carbonic anhydrase: mtcA1 (Btheta7330_01336).
  Hydroxylamine => Ammonia. Ammonia + NAD+ + H2O <=> Hydroxylamine + NADH + H+ (R00143, EC 1.7.99.1). Catalysed by hydroxylamine reductase: hcp (Btheta7330_02277).
  2-Nitropropane => Nitrite. Ethylnitronate + Oxygen + Reduced FMN <=> Acetaldehyde + Nitrite + FMN + H2O (R00025, EC 1.13.12.16). Catalysed by nitronate monooxygenase: Btheta7330_01125.
